One subsystem of C3R12 (sirno/niche_expansion_data), a genome-scale metabolic model of an organism or community that the file does not name: 3 reactions and 2 genes.
The model file names no subsystems; reactions are grouped by the subsystem or pathway that their identifiers have in BiGG, VMH, KEGG or MetaCyc, so a group may be only a fragment of its pathway.

1. 4 carboxy 2 hydroxymuconate 6 semialdehyde dehydrogenase, EC 1.2.1.60
   H2O + Nicotinamide adenine dinucleotide + 2-Hydroxy-5-carboxymethylmuconate-Semialdehyde => 2 H+ + Nicotinamide adenine dinucleotide - reduced + 5-Carboxymethyl-2-hydroxymuconate  (cytosol)

2. 2-hydroxyhepta-2,4-diene-1,7-dioate isomerase
   2-Hydroxyhepta-2-4-dienedioate <=> 2-Oxohept-3-ene-1,7-dioate  (cytosol)
   Genes: SEED_fig_6666666_304729_peg_2245

3. 2-oxo-hept-3-ene-1,7-dioate hydratase, EC 4.2.1.-
   H2O + 2-Oxohept-3-ene-1,7-dioate => 2,4-Dihydroxyhept-2-enedioate  (cytosol)
   Genes: SEED_fig_6666666_304729_peg_1658

Genes: SEED_fig_6666666_304729_peg_2245, SEED_fig_6666666_304729_peg_1658

Subsystem: Tyrosine metabolism